AGORA2 Escherichia coli EC1862: Biotin metabolism
Organism: Escherichia coli EC1862
19 reactions and 13 genes.

- L-alanine + H+ + Pimeloyl-CoA ⇌ 8-Amino-7-oxononanoate + CO2 + CoA in the cytosol. 8-amino-7-oxononanoate synthase (EC 2.3.1.47), no gene assigned. MetaNetX MNXR733.
- 8-Amino-7-oxononanoate + S-Adenosyl-L-methionine ⇌ S-Adenosyl-4-methylthio-2-oxobutanoate + 7,8-Diaminononanoate in the cytosol. adenosylmethionine-8-amino-7-oxononanoate transaminase (EC 2.6.1.62), encoded by 1005547.3.837.peg. MetaNetX MNXR700.
- ATP + CO2 + 7,8-Diaminononanoate → ADP + Dethiobiotin + 3 H+ + phosphate in the cytosol. dethiobiotin synthase (EC 6.3.3.3), encoded by 1005547.3.1988.peg or 1005547.3.841.peg. MetaNetX MNXR1455.
- S-Adenosyl-L-methionine + Dethiobiotin + Sulfur → Biotin + 5-Deoxyadenosine + H+ + L-methionine in the cytosol. Biotin synthase (EC 2.8.1.6), encoded by 1005547.3.838.peg. MetaNetX MNXR81823.
- Biotin amide + H2O ⇌ Biotin + Ammonium in the cytosol. Biotin-amide amidohydrolase, encoded by WP_001301638.1 or BE33_RS02555.
- d-biotin d-sulfoxide + H+ + NADH → Biotin + H2O + NAD+ in the cytosol. Biotin sulfoxide reductase (EC 1.-.-.-), encoded by WP_000185340.1 or BE33_RS04710. MetaNetX MNXR26767.
- d-biotin d-sulfoxide + H+ + NADPH → Biotin + H2O + NADP+ in the cytosol. Biotin sulfoxide reductase (EC 1.-.-.-), encoded by WP_000185340.1 or BE33_RS04710. MetaNetX MNXR26768.
- Holocarboxylase (biotin covalent bound to Lys residue of apoC) + ATP + Bicarbonate → ADP + Carboxybiotin-carboxyl-carrier protein + H+ + phosphate in the cytosol. biotin-carboxyl-carrier-protein:carbon-dioxide ligase (ADP-forming), encoded by (BE33_RS06250 and unknown gene and BE33_RS02485 and BE33_RS06245) or WP_000815575.1.
- Biocytin + H2O → Biotin + L-lysine in the cytosol. Biotinidase (Biotin) (EC 3.5.1.12), encoded by BE33_RS02555 or WP_001301638.1. MetaNetX MNXR96331.
- S-Adenosyl-L-methionine + Malonyl-CoA → S-Adenosyl-L-homocysteine + Malonyl-CoA methyl ester in the cytosol. Malonyl-CoA methyltransferase BioC (EC 2.1.1.197), no gene assigned.
- H+ + Malonyl-[acyl-carrier protein] + Malonyl-CoA methyl ester → 3-ketoglutaryl-ACP methyl ester + CO2 + CoA in the cytosol. Malonyl-CoA condensation catalyzed by FabH, no gene assigned.
- 3-ketoglutaryl-ACP methyl ester + H+ + NADPH → 3-hydroxyglutaryl-ACP methyl ester + NADP+ in the cytosol. 3-ketoacyl-ACP-reductase (FabG), no gene assigned.
- 3-hydroxyglutaryl-ACP methyl ester → Enoylglutaryl-ACP methyl ester + H2O in the cytosol. 3-hydroxyacyl-ACP-dehydratase (FabZ), no gene assigned.
- Enoylglutaryl-ACP methyl ester + H+ + NADPH → Glutaryl-ACP methyl ester + NADP+ in the cytosol. Enoyl-ACP-reductase (FabI), no gene assigned.
- Glutaryl-ACP methyl ester + H+ + Malonyl-[acyl-carrier protein] → 3-ketopimeloyl-ACP methyl ester + acyl carrier protein + CO2 in the cytosol. Glutaryl-ACP condensation catalyzed by FabB or FabF, no gene assigned.
- 3-ketopimeloyl-ACP methyl ester + H+ + NADPH → 3-hydroxypimeloyl-ACP methyl ester + NADP+ in the cytosol. 3-ketoacyl-ACP-reductase (FabG), no gene assigned.
- 3-hydroxypimeloyl-ACP methyl ester → Enoylpimeloyl-ACP methyl ester + H2O in the cytosol. 3-hydroxyacyl-ACP-dehydratase (FabZ), no gene assigned.
- Enoylpimeloyl-ACP methyl ester + H+ + NADPH → NADP+ + Pimeloyl-ACP methyl ester in the cytosol. Enoyl-ACP-reductase (FabI), no gene assigned.
- H2O + Pimeloyl-ACP methyl ester → H+ + methanol + Pimeloyl-ACP in the cytosol. Cleavage of ester from pimeloyl-ACP methyl ester (BioH) (EC 3.1.1.85), encoded by 1005547.3.4081_4.peg.

Genes: 1005547.3.837.peg, WP_001301638.1, BE33_RS02555, WP_000185340.1, BE33_RS04710, BE33_RS06250, BE33_RS02485, BE33_RS06245, WP_000815575.1, 1005547.3.838.peg, 1005547.3.1988.peg, 1005547.3.841.peg, 1005547.3.4081_4.peg